EMBL GEMs Clostridium sporosphaeroides DSM 1294 VPI 4527: Transport, Outer Membrane Porin
Organism: Clostridium sporosphaeroides DSM 1294 VPI 4527
60 reactions and 2 genes.
The model file names no subsystems; reactions are grouped by the subsystem or pathway that their identifiers have in BiGG, VMH, KEGG or MetaCyc, so a group may be only a fragment of its pathway.

1. (R)-Propane-1,2-diol transport via diffusion (extracellular to periplasm) (12PPDRtex)
   (R)-Propane-1,2-diol [extracellular space] ⇌ (R)-Propane-1,2-diol [periplasm]

2. LalaDgluMdap (tripeptide) transport via diffusion (extracellular to periplasm) (3PEPTtex)
   L-alanine-D-glutamate-meso-2,6-diaminoheptanedioate [extracellular space] ⇌ L-alanine-D-glutamate-meso-2,6-diaminoheptanedioate [periplasm]

3. Acetate transport via diffusion (extracellular to periplasm) (ACtex)
   Acetate [extracellular space] ⇌ Acetate [periplasm]
   Genes: WP_020074477.1

4. Adenine transport via diffusion (extracellular to periplasm) (ADEtex)
   Adenine [extracellular space] ⇌ Adenine [periplasm]

5. L-alanine transport via diffusion (extracellular to periplasm) (ALAtex)
   L-Alanine [extracellular space] ⇌ L-Alanine [periplasm]

6. GlcNAc-anhMurNAc transport via diffusion (extracellular to periplasm) (ANHGMtex)
   N-Acetyl-D-glucosamine(anhydrous)N-Acetylmuramic acid [extracellular space] ⇌ N-Acetyl-D-glucosamine(anhydrous)N-Acetylmuramic acid [periplasm]

7. L-arginine transport via diffusion (extracellular to periplasm) (ARGtex)
   L-Arginine [extracellular space] ⇌ L-Arginine [periplasm]

8. Arsenite transport via diffusion (extracellular to periplasm) (ASO3tex)
   Arsenite [extracellular space] ⇌ Arsenite [periplasm]

9. Butyrate transport via diffusion (extracellular to periplasm) (BUTtex)
   Butyrate (n-C4:0) [extracellular space] ⇌ Butyrate (n-C4:0) [periplasm]
   Genes: WP_020074477.1

10. Calcium (Ca+2) transport via diffusion (extracellular to periplasm) (CA2tex), EC 3.6.3.8
   Calcium [extracellular space] ⇌ Calcium [periplasm]
   Genes: WP_020074477.1

11. Cadmium (Cd+2) transport via diffusion (extracellular to periplasm) (CD2tex)
   Cadmium [extracellular space] ⇌ Cadmium [periplasm]
   Genes: WP_020074477.1

12. L-Cysteinylglycine transport via diffusion (extracellular to periplasm) (CGLYtex)
   Cys-Gly [extracellular space] ⇌ Cys-Gly [periplasm]

13. Choline transport via diffusion (extracellular to periplasm) (CHLtex)
   Choline [extracellular space] ⇌ Choline [periplasm]

14. Chloride (Cl-1) transport via diffusion (extracellular to periplasm) (CLtex)
   Chloride [extracellular space] ⇌ Chloride [periplasm]
   Genes: WP_020074477.1

15. CO2 transport via diffusion (extracellular to periplasm) (CO2tex)
   CO2 [extracellular space] ⇌ CO2 [periplasm]
   Genes: WP_020074477.1

16. Cobalt (Co+2) transport via diffusion (extracellular to periplasm) (COBALT2tex)
   Co2+ [extracellular space] ⇌ Co2+ [periplasm]
   Genes: WP_020074477.1

17. Copper (Cu+2) transport via diffusion (extracellular to periplasm) (CU2tex)
   Cu2+ [extracellular space] ⇌ Cu2+ [periplasm]
   Genes: WP_020074477.1

18. D-Alanine transport via diffusion (extracellular to periplasm) (DALAtex)
   D-Alanine [extracellular space] ⇌ D-Alanine [periplasm]

19. D-arabinose transport via diffusion (extracellular to periplasm) (DARBtex)
   D Arabinose [extracellular space] ⇌ D Arabinose [periplasm]
   Genes: WP_020074249.1

20. Ethanol transport via diffusion (extracellular to periplasm) (ETOHtex)
   Ethanol [extracellular space] ⇌ Ethanol [periplasm]
   Genes: WP_020074477.1

21. Iron (II) transport via diffusion (extracellular to periplasm) (FE2tex)
   Fe2+ [extracellular space] ⇌ Fe2+ [periplasm]
   Genes: WP_020074477.1

22. Formate transport via diffusion (extracellular to periplasm) (FORtex)
   Formate [extracellular space] ⇌ Formate [periplasm]
   Genes: WP_020074477.1

23. Fructoselysine transporter via diffusion (extracellular) (FRULYStex)
   Fructoselysine [extracellular space] ⇌ Fructoselysine [periplasm]

24. D-galacturonate transport via diffusion (extracellular to periplasm) (GALURtex)
   D-Galacturonate [extracellular space] ⇌ D-Galacturonate [periplasm]
   Genes: WP_020074477.1

25. Glucose transport via diffusion (extracellular to periplasm) (GLCtex)
   D-Glucose [extracellular space] ⇌ D-Glucose [periplasm]

26. D-glucuronat transport via diffusion (extracellular to periplasm) (GLCURtex)
   D-Glucuronate [extracellular space] ⇌ D-Glucuronate [periplasm]
   Genes: WP_020074477.1

27. Glycerol transport via diffusion (extracellular to periplasm) (GLYCtex)
   Glycerol [extracellular space] ⇌ Glycerol [periplasm]
   Genes: WP_020074477.1

28. Glycine transport via diffusion (extracellular to periplasm) (GLYtex)
   Glycine [extracellular space] ⇌ Glycine [periplasm]

29. H2O transport via diffusion (extracellular to periplasm) (H2Otex)
   H2O [extracellular space] ⇌ H2O [periplasm]
   Genes: WP_020074477.1 (can also be spontaneous)

30. H2s transport via diffusion (extracellular to periplasm) (H2Stex)
   Hydrogen sulfide [extracellular space] ⇌ Hydrogen sulfide [periplasm]

31. Hydrogen transport via diffusion (extracellular to periplasm) (H2tex)
   H2 [extracellular space] ⇌ H2 [periplasm]
   Genes: WP_020074477.1

32. Proton transport via diffusion (extracellular to periplasm) (Htex)
   H+ [extracellular space] ⇌ H+ [periplasm]
   Genes: WP_020074477.1

33. Hypoxanthine transport via diffusion (extracellular to periplasm) (HYXNtex)
   Hypoxanthine [extracellular space] ⇌ Hypoxanthine [periplasm]
   Genes: WP_020074477.1

34. Citrate transport via diffusion extracellular to periplasm (ICITtex)
   Isocitrate [extracellular space] ⇌ Isocitrate [periplasm]

35. L-isoleucine transport via diffusion (extracellular to periplasm) (ILEtex)
   L-Isoleucine [extracellular space] ⇌ L-Isoleucine [periplasm]
   Genes: WP_020074477.1

36. Potassium transport via diffusion (extracellular to periplasm) (Ktex)
   Potassium [extracellular space] ⇌ Potassium [periplasm]
   Genes: WP_020074477.1

37. L-alanyl-L-glutamate transport via diffusion (extracellular to periplasm) (LALALGLUtex)
   L-alanine-L-glutamate [extracellular space] ⇌ L-alanine-L-glutamate [periplasm]

38. Lactose transport via diffusion (extracellular to periplasm) (LCTStex)
   Lactose [extracellular space] ⇌ Lactose [periplasm]

39. L-leucine transport via diffusion (extracellular to periplasm) (LEUtex)
   L-Leucine [extracellular space] ⇌ L-Leucine [periplasm]
   Genes: WP_020074477.1

40. L-lysine transport via diffusion (extracellular to periplasm) (LYStex)
   L-Lysine [extracellular space] ⇌ L-Lysine [periplasm]
   Genes: WP_020074477.1

41. Magnesium (Mg+2) transport via diffusion (extracellular to periplasm) (MG2tex)
   Magnesium [extracellular space] ⇌ Magnesium [periplasm]
   Genes: WP_020074477.1

42. Manganese (Mn+2) transport via diffusion (extracellular to periplasm) (MNtex)
   Mn2+ [extracellular space] ⇌ Mn2+ [periplasm]
   Genes: WP_020074477.1

43. Sodium transport via diffusion (extracellular to periplasm) (NAtex)
   Sodium [extracellular space] ⇌ Sodium [periplasm]
   Genes: WP_020074477.1

44. Ammonia transport via diffusion (extracellular to periplasm) (NH4tex)
   Ammonium [extracellular space] ⇌ Ammonium [periplasm]
   Genes: WP_020074477.1 (can also be spontaneous)

45. Nickel transport via diffusion (extracellular to periplasm) (NI2tex)
   Nickel [extracellular space] ⇌ Nickel [periplasm]
   Genes: WP_020074477.1

46. Nitrite transport via diffusion (extracellular to periplasm) (NO2tex)
   Nitrite [extracellular space] ⇌ Nitrite [periplasm]
   Genes: WP_020074477.1

47. Nitrate transport via diffusion (extracellular to periplasm) (NO3tex)
   Nitrate [extracellular space] ⇌ Nitrate [periplasm]
   Genes: WP_020074477.1

48. Phosphate transport via diffusion (extracellular to periplasm) (PItex)
   Phosphate [extracellular space] ⇌ Phosphate [periplasm]
   Genes: WP_020074477.1

49. Propionate transport via diffusion (PPAtex)
   Propionate (n-C3:0) [extracellular space] ⇌ Propionate (n-C3:0) [periplasm]
   Genes: WP_020074477.1

50. L-Prolinylglycine transport via diffusion (extracellular to periplasm) (PROGLYtex)
   L-Prolinylglycine [extracellular space] ⇌ L-Prolinylglycine [periplasm]

51. Putrescine transport via diffusion (extracellular to periplasm) (PTRCtex)
   Putrescine [extracellular space] ⇌ Putrescine [periplasm]

52. Pyruvate transport via diffusion (extracellular to periplasm) (PYRtex)
   Pyruvate [extracellular space] ⇌ Pyruvate [periplasm]
   Genes: WP_020074477.1

53. Ribose transport via diffusion (extracellular to periplasm) (RIBtex)
   D-Ribose [extracellular space] ⇌ D-Ribose [periplasm]

54. Sulfite transport via diffusion (extracellular to periplasm) (SO3tex)
   Sulfite [extracellular space] ⇌ Sulfite [periplasm]
   Genes: WP_020074477.1

55. Sulfate transport via diffusion (extracellular to periplasm) (SO4tex)
   Sulfate [extracellular space] ⇌ Sulfate [periplasm]
   Genes: WP_020074477.1

56. Thiosulfate transport via diffusion (extracellular to periplasm) (TSULtex)
   Thiosulfate [extracellular space] ⇌ Thiosulfate [periplasm]
   Genes: WP_020074477.1

57. Uracil transport via diffusion (extracellular to periplasm) (URAtex)
   Uracil [extracellular space] ⇌ Uracil [periplasm]

58. L-valine transport via diffusion (extracellular to periplasm) (VALtex)
   L-Valine [extracellular space] ⇌ L-Valine [periplasm]
   Genes: WP_020074477.1

59. L-xylulose transport via diffusion (extracellular to periplasm) (XYLUtex)
   L-Xylulose [extracellular space] ⇌ L-Xylulose [periplasm]

60. Zinc (Zn+2) transport via diffusion (extracellular to periplasm) (Zn2tex)
   Zinc [extracellular space] ⇌ Zinc [periplasm]
   Genes: WP_020074477.1

Genes: WP_020074477.1, WP_020074249.1